Organism: Bos taurus
Category: Metabolic
Propagated by homology from PW032930

## Reactions
1. NADH + Dihydroxyacetone phosphate + Hydrogen Ion => NAD + Glycerol 3-phosphate; catalyst: Glycerol-3-phosphate dehydrogenase [NAD(+)], cytoplasmic (GPD1)
2. Decanoyl-CoA + Glycerol 3-phosphate => Coenzyme A + LPA(10:0/0:0); catalyst: Dihydroxyacetone phosphate acyltransferase (GNPAT)
3. Transport: LPA(10:0/0:0) [Mitochondrial Outer Membrane] => LPA(10:0/0:0) [Endoplasmic Reticulum Membrane]
4. Anteisoheneicosanoyl-CoA + LPA(10:0/0:0) => Coenzyme A + PA(10:0/a-21:0); catalyst: 1-acyl-sn-glycerol-3-phosphate acyltransferase alpha (AGPAT1)
5. Water + PA(10:0/a-21:0) => DG(10:0/a-21:0/0:0) + Phosphate; catalyst: Lipin 1 (LPIN1)
6. Isoheptadecanoyl-CoA + DG(10:0/a-21:0/0:0) => Coenzyme A + TG(10:0/a-21:0/i-17:0); catalyst: Diacylglycerol O-acyltransferase 1 (DGAT1)

## Linked pathways
Glycolysis via Dihydroxyacetone phosphate

## Proteins
Glycerol-3-phosphate dehydrogenase [NAD(+)], cytoplasmic (GPD1, Q5EA88); Dihydroxyacetone phosphate acyltransferase (GNPAT, A4IF87); Lipin 1 (LPIN1, E1BPE8); Diacylglycerol O-acyltransferase 1 (DGAT1, Q8MK44); 1-acyl-sn-glycerol-3-phosphate acyltransferase alpha (AGPAT1, Q95JH2)

## Metabolites
Anteisoheneicosanoyl-CoA; Coenzyme A; DG(10:0/a-21:0/0:0); Decanoyl-CoA; Dihydroxyacetone phosphate; Glycerol 3-phosphate; Hydrogen Ion; Isoheptadecanoyl-CoA; LPA(10:0/0:0); NAD; NADH; PA(10:0/a-21:0); Phosphate; TG(10:0/a-21:0/i-17:0); Water

## Summary
A triglyceride (TG, triacylglycerol, TAG, or triacylglyceride) is an ester derived from glycerol and three fatty acids. Triglycerides are the main constituents of body fat in humans and other animals, as well as vegetable fat. They are also present in the blood to enable the bidirectional transference of adipose fat and blood glucose from the liver, and are a major component of human skin oils (Wikipedia). De novo biosynthesis of triglycerides is also known as the phosphatidic acid pathway, and it is mainly associated with the liver and adipose tissue. All membrane-localized enzymes are coloured dark green in the image. First, dihydroxyacetone phosphate (or glycerone phosphate) from glycolysis is used by the cytosolic enzyme glycerol-3-phosphate dehydrogenase [NAD(+)] to synthesize sn-glycerol 3-phosphate. Second, the mitochondrial outer membrane enzyme glycerol-3-phosphate acyltransferase esterifies an acyl-group to the sn-1 position of sn-glycerol 3-phosphate to form 1-acyl-sn-glycerol 3-phosphate (lysophosphatidic acid or LPA). The next three steps are localized to the endoplasmic reticulum membrane. The enzyme 1-acyl-sn-glycerol-3-phosphate acyltransferase converts LPA into phosphatidic acid (1,2-diacyl-sn-glycerol 3-phosphate) by esterifying an acyl-group to the sn-2 position of the glycerol backbone. Next, magnesium-dependent phosphatidate phosphatase catalyzes the conversion of phosphatidic acid into diacylglycerol. Last, the enzyme diacylglycerol O-acyltransferase synthesizes triacylglycerol from diacylglycerol and a fatty acyl-CoA.

## References
PMID 8944226

Pathway: De Novo Triacylglycerol Biosynthesis TG(10:0/a-21:0/i-17:0) (SMP0108825, PW109868)